Cardiolipin Biosynthesis CL(20:3(11Z,14Z,17Z)/20:4(5Z,8Z,11Z,14Z)/20:3(11Z,14Z,17Z)/14:0) (SMP0250406)

Organism: Homo sapiens
Category: Metabolite Pathway / Metabolic

Description
Cardiolipin (CL) is an important component of the inner mitochondrial membrane where it constitutes about 20% of the total lipid composition. It is essential for the optimal function of numerous enzymes that are involved in mitochondrial energy metabolism (Wikipedia). Cardiolipin biosynthesis occurs mainly in the mitochondria, but there also exists an alternative synthesis route for CDP-diacylglycerol that takes place in the endoplasmic reticulum. This second route may supplement this pathway. All membrane-localized enzymes are coloured dark green in the image. First, dihydroxyacetone phosphate (or glycerone phosphate) from glycolysis is used by the cytosolic enzyme glycerol-3-phosphate dehydrogenase [NAD(+)] to synthesize sn-glycerol 3-phosphate. Second, the mitochondrial outer membrane enzyme glycerol-3-phosphate acyltransferase esterifies an acyl-group to the sn-1 position of sn-glycerol 3-phosphate to form 1-acyl-sn-glycerol 3-phosphate (lysophosphatidic acid or LPA). Third, the enzyme 1-acyl-sn-glycerol-3-phosphate acyltransferase converts LPA into phosphatidic acid (PA or 1,2-diacyl-sn-glycerol 3-phosphate) by esterifying an acyl-group to the sn-2 position of the glycerol backbone. PA is then transferred to the inner mitochondrial membrane to continue cardiolipin synthesis. Fourth, magnesium-dependent phosphatidate cytidylyltransferase catalyzes the conversion of PA into CDP-diacylglycerol. Fifth, CDP-diacylglycerol--glycerol-3-phosphate 3-phosphatidyltransferase synthesizes phosphatidylglycerophosphate (PGP). Sixth, phosphatidylglycerophosphatase and protein-tyrosine phosphatase dephosphorylates PGP to form phosphatidylglycerol (PG). Last, cardiolipin synthase catalyzes the synthesis of cardiolipin by transferring a phosphatidyl group from a second CDP-diacylglycerol to PG. It requires a divalent metal cation cofactor.

Reactions among these elements
1. Dihydroxyacetone phosphate + NADH => Glycerol 3-phosphate + NAD; catalyst: Glycerol-3-phosphate dehydrogenase [NAD(+)], cytoplasmic (GPD1)

Proteins
Glycerol-3-phosphate dehydrogenase [NAD(+)], cytoplasmic (GPD1, P21695); 1-Acyl-sn-glycerol-3-phosphate acyltransferase epsilon (AGPAT5, Q9NUQ2); Phosphatidate cytidylyltransferase 2 (CDS2, O95674); CDP-diacylglycerol--glycerol-3-phosphate 3-phosphatidyltransferase, mitochondrial (PGS1, Q32NB8); Phosphatidylglycerophosphatase and protein-tyrosine phosphatase 1 (PTPMT1, Q8WUK0); Cardiolipin synthase (CRLS1, Q9UJA2); Glycerol-3-phosphate acyltransferase

Genes in the diagram
GPAM

Metabolites
Arachidonyl-CoA; Coenzyme A; Cytidine monophosphate; Cytidine triphosphate; Dihydroxyacetone phosphate; Eicosatrienoyl-CoA; Glycerol 3-phosphate; Hydrogen Ion; NAD; NADH; PG(16:0/16:0); Phosphate; Pyrophosphate; Water

References
PMID 16678169, PMID 21173190, PMID 22409430, PMID 18238778, PMID 24549054, PMID 7772607, PMID 14702039, PMID 17974005